A KEGG organism pathway
Organism: Zymoseptoria tritici (Eukaryotes > Fungi > Ascomycetes > Dothideomycetes)
Genes are placed on KEGG's reference pathway by orthology. The organism may not use every step.

## Reactions
  Benzoate => 4-Hydroxybenzoate. Benzoate + [Reduced NADPH---hemoprotein reductase] + Oxygen <=> 4-Hydroxybenzoate + [Oxidized NADPH---hemoprotein reductase] + H2O (R01295, EC 1.14.14.92). Catalysed by benzoate 4-monooxygenase: CYP-69 (MYCGRDRAFT_53213).
  epsilon-Caprolactone => 6-Hydroxyhexanoic acid. epsilon-Caprolactone + H2O <=> 6-Hydroxyhexanoic acid (R03751, EC 3.1.1.17). Catalysed by gluconolactonase: MYCGRDRAFT_17006, MYCGRDRAFT_43806.
  6-Hydroxyhexanoic acid => Adipate semialdehyde. 6-Hydroxyhexanoic acid + NADP+ <=> Adipate semialdehyde + NADPH + H+ (R05231, EC 1.1.1.2). Catalysed by alcohol dehydrogenase (NADP+): MYCGRDRAFT_102276, MYCGRDRAFT_102842, MYCGRDRAFT_31826, MYCGRDRAFT_32282, MYCGRDRAFT_70497, MYCGRDRAFT_86225.
  1-Hydroxymethylnaphthalene => 1-Naphthaldehyde. 1-Hydroxymethylnaphthalene + NAD+ <=> 1-Naphthaldehyde + NADH + H+ (R06917, EC 1.1.1.1). Catalysed by S-(hydroxymethyl)glutathione dehydrogenase / alcohol dehydrogenase: MYCGRDRAFT_54449; alcohol dehydrogenase, propanol-preferring: MYCGRDRAFT_101210, MYCGRDRAFT_102841, MYCGRDRAFT_16721, MYCGRDRAFT_60749, MYCGRDRAFT_67342, MYCGRDRAFT_71659.
  (2-Naphthyl)methanol => 2-Naphthaldehyde. (2-Naphthyl)methanol + NAD+ <=> 2-Naphthaldehyde + NADH + H+ (R06927, EC 1.1.1.1). Catalysed by S-(hydroxymethyl)glutathione dehydrogenase / alcohol dehydrogenase: MYCGRDRAFT_54449; alcohol dehydrogenase, propanol-preferring: MYCGRDRAFT_101210, MYCGRDRAFT_102841, MYCGRDRAFT_16721, MYCGRDRAFT_60749, MYCGRDRAFT_67342, MYCGRDRAFT_71659.

Name of this pathway: Degradation of aromatic compounds - Zymoseptoria tritici
KEGG pathway ztr01220
Class: Pathway map
